blankName (QuantitativeBiology/ai-hackathon-humangem): Pool reactions (part 1 of 2)
Organism: Homo sapiens
48 reactions and 11 genes.

reaction | equation | compartment | EC | gene rule | PMID
1-acylglycerol acylhydrolase | 1-acylglycerol-VLDL pool + H2O → glycerol + fatty acid-VLDL pool | cytosol | 3.1.1.23 | MGLL or ABHD12 or ABHD6 | -
MAR00011 | 0.5 fatty acid-chylomicron pool + 0.5 fatty acid-VLDL pool → fatty acid-uptake pool | extracellular | - | - | -
MAR00012 | fatty acid-uptake pool → 0.0001 (10Z)-heptadecenoic acid + 0.0001 (11Z,14Z)-eicosadienoic acid + 0.0001 (11Z,14Z,17Z)-eicosatrienoic acid + 0.0001 (13Z)-eicosenoic acid + 0.0001 (13Z)-octadecenoic acid + 0.0001 (13Z,16Z)-docosadienoic acid + 0.0001 (4Z,7Z,10Z,13Z,16Z)-DPA + 0.0001 (6Z,9Z)-octadecadienoic acid + 0.0001 (6Z,9Z,12Z,15Z,18Z)-TPA + 0.0001 (6Z,9Z,12Z,15Z,18Z,21Z)-THA + 0.0001 (7Z)-octadecenoic acid + 0.0001 (7Z)-tetradecenoic acid + 0.0001 (9E)-tetradecenoic acid + 0.0001 (9Z,12Z,15Z,18Z)-TTA + 0.0001 (9Z,12Z,15Z,18Z,21Z)-TPA + 0.0001 10,13,16,19-docosatetraenoic acid + 0.0001 10,13,16-docosatriynoic acid + 0.0001 12,15,18,21-tetracosatetraenoic acid + 0.0001 13,16,19-docosatrienoic acid + 0.0001 7-palmitoleic acid + 0.0001 8,11-eicosadienoic acid + 0.0001 9-eicosenoic acid + 0.0001 9-heptadecylenic acid + 0.0001 adrenic acid + 0.0082 arachidonate + 0.0001 behenic acid + 0.0001 cerotic acid + 0.0001 cis-cetoleic acid + 0.0001 cis-erucic acid + 0.0001 cis-gondoic acid + 0.0001 cis-vaccenic acid + 0.0041 DHA + 0.002 dihomo-gamma-linolenate + 0.0001 DPA + 0.0001 eicosanoate + 0.0001 elaidate + 0.001 EPA + 0.0001 gamma-linolenate + 0.0001 heneicosanoic acid + 0.0001 lauric acid + 0.0001 lignocerate + 0.1535 linoleate + 0.0092 linolenate + 0.0001 margaric acid + 0.0001 mead acid + 0.0338 myristic acid + 0.0001 nervonic acid + 0.0001 nonadecylic acid + 0.3837 oleate + 0.0001 omega-3-arachidonic acid + 0.3015 palmitate + 0.0522 palmitolate + 0.0001 pentadecylic acid + 0.0001 physeteric acid + 0.046 stearate + 0.0001 stearidonic acid + 0.0001 tricosanoic acid + 0.0001 tridecylic acid + 0.0001 ximenic acid | extracellular | - | - | -
MAR00013 | HDL → 20 cholesterol + 160 cholesterol-ester pool + HDL remnant | extracellular | 3.1.1.34 | LPL | -
MAR00014 | LDL → 680 cholesterol + 1515 cholesterol-ester pool + LDL remnant | extracellular | 3.1.1.34 | LPL | -
MAR00477 | 2 bile-PC pool + PC-LD pool + PE-LD pool → phospholipids extracellular pool | extracellular | - | - | -
MAR00685 | fatty acid-LD-TG1 pool (liver tissue) → 0.0001 (10Z)-heptadecenoic acid + 0.0001 (11Z,14Z)-eicosadienoic acid + 0.0001 (11Z,14Z,17Z)-eicosatrienoic acid + 0.0001 (13Z)-eicosenoic acid + 0.0001 (13Z)-octadecenoic acid + 0.0001 (13Z,16Z)-docosadienoic acid + 0.0001 (4Z,7Z,10Z,13Z,16Z)-DPA + 0.0001 (6Z,9Z)-octadecadienoic acid + 0.0001 (6Z,9Z,12Z,15Z,18Z)-TPA + 0.0001 (6Z,9Z,12Z,15Z,18Z,21Z)-THA + 0.0001 (7Z)-octadecenoic acid + 0.0001 (7Z)-tetradecenoic acid + 0.0001 (9E)-tetradecenoic acid + 0.0001 (9Z,12Z,15Z,18Z)-TTA + 0.0001 (9Z,12Z,15Z,18Z,21Z)-TPA + 0.0001 10,13,16,19-docosatetraenoic acid + 0.0001 10,13,16-docosatriynoic acid + 0.0001 12,15,18,21-tetracosatetraenoic acid + 0.0001 13,16,19-docosatrienoic acid + 0.0001 7-palmitoleic acid + 0.0001 8,11-eicosadienoic acid + 0.0001 9-eicosenoic acid + 0.0001 9-heptadecylenic acid + 0.0001 adrenic acid + 0.0024 arachidonate + 0.0001 behenic acid + 0.0001 cerotic acid + 0.0001 cis-cetoleic acid + 0.0001 cis-erucic acid + 0.0001 cis-gondoic acid + 0.0208 cis-vaccenic acid + 0.0005 DHA + 0.0013 dihomo-gamma-linolenate + 0.0017 DPA + 0.0001 eicosanoate + 0.0001 elaidate + 0.0013 EPA + 0.0048 gamma-linolenate + 0.0001 heneicosanoic acid + 0.0001 lauric acid + 0.0001 lignocerate + 0.0741 linoleate + 0.0037 linolenate + 0.0001 margaric acid + 0.0001 mead acid + 0.0096 myristic acid + 0.0001 nervonic acid + 0.0001 nonadecylic acid + 0.122 oleate + 0.0001 omega-3-arachidonic acid + 0.64 palmitate + 0.0286 palmitolate + 0.0001 pentadecylic acid + 0.0001 physeteric acid + 0.082 stearate + 0.0028 stearidonic acid + 0.0001 tricosanoic acid + 0.0001 tridecylic acid + 0.0001 ximenic acid | cytosol | - | - | 16137923
MAR00688 | fatty acid-LD-PC pool (liver tissue) ⇌ 0.0005 (10Z)-heptadecenoic acid + 0.0005 (11Z,14Z)-eicosadienoic acid + 0.0005 (11Z,14Z,17Z)-eicosatrienoic acid + 0.0005 (13Z)-eicosenoic acid + 0.0005 (13Z)-octadecenoic acid + 0.0005 (13Z,16Z)-docosadienoic acid + 0.0039 (4Z,7Z,10Z,13Z,16Z)-DPA + 0.0005 (6Z,9Z)-octadecadienoic acid + 0.0005 (6Z,9Z,12Z,15Z,18Z)-TPA + 0.0005 (6Z,9Z,12Z,15Z,18Z,21Z)-THA + 0.0005 (7Z)-octadecenoic acid + 0.0005 (7Z)-tetradecenoic acid + 0.0005 (9E)-tetradecenoic acid + 0.0005 (9Z,12Z,15Z,18Z)-TTA + 0.0005 (9Z,12Z,15Z,18Z,21Z)-TPA + 0.0005 10,13,16,19-docosatetraenoic acid + 0.0005 10,13,16-docosatriynoic acid + 0.0005 12,15,18,21-tetracosatetraenoic acid + 0.0005 13,16,19-docosatrienoic acid + 0.0005 7-palmitoleic acid + 0.0005 8,11-eicosadienoic acid + 0.0005 9-eicosenoic acid + 0.0005 9-heptadecylenic acid + 0.0011 adrenic acid + 0.0709 arachidonate + 0.0005 behenic acid + 0.0005 cerotic acid + 0.0005 cis-cetoleic acid + 0.0005 cis-erucic acid + 0.0005 cis-gondoic acid + 0.0271 cis-vaccenic acid + 0.0252 DHA + 0.0228 dihomo-gamma-linolenate + 0.0056 DPA + 0.0005 eicosanoate + 0.0005 elaidate + 0.0109 EPA + 0.0036 gamma-linolenate + 0.0005 heneicosanoic acid + 0.0005 lauric acid + 0.0005 lignocerate + 0.2479 linoleate + 0.0047 linolenate + 0.0005 margaric acid + 0.0005 mead acid + 0.0054 myristic acid + 0.0005 nervonic acid + 0.0005 nonadecylic acid + 0.1143 oleate + 0.0178 omega-3-arachidonic acid + 0.2781 palmitate + 0.0105 palmitolate + 0.0005 pentadecylic acid + 0.0005 physeteric acid + 0.1271 stearate + 0.0026 stearidonic acid + 0.0005 tricosanoic acid + 0.0005 tridecylic acid + 0.0005 ximenic acid | cytosol | - | - | 16137923
MAR00692 | fatty acid-LD-SM pool (liver tissue) ⇌ 0.002 (10Z)-heptadecenoic acid + 0.002 (11Z,14Z)-eicosadienoic acid + 0.002 (11Z,14Z,17Z)-eicosatrienoic acid + 0.002 (13Z)-eicosenoic acid + 0.002 (13Z)-octadecenoic acid + 0.002 (13Z,16Z)-docosadienoic acid + 0.002 (4Z,7Z,10Z,13Z,16Z)-DPA + 0.002 (6Z,9Z)-octadecadienoic acid + 0.002 (6Z,9Z,12Z,15Z,18Z)-TPA + 0.002 (6Z,9Z,12Z,15Z,18Z,21Z)-THA + 0.002 (7Z)-octadecenoic acid + 0.002 (7Z)-tetradecenoic acid + 0.002 (9E)-tetradecenoic acid + 0.002 (9Z,12Z,15Z,18Z)-TTA + 0.002 (9Z,12Z,15Z,18Z,21Z)-TPA + 0.002 10,13,16,19-docosatetraenoic acid + 0.002 10,13,16-docosatriynoic acid + 0.002 12,15,18,21-tetracosatetraenoic acid + 0.002 13,16,19-docosatrienoic acid + 0.002 7-palmitoleic acid + 0.002 8,11-eicosadienoic acid + 0.002 9-eicosenoic acid + 0.002 9-heptadecylenic acid + 0.002 adrenic acid + 0.0136 arachidonate + 0.002 behenic acid + 0.002 cerotic acid + 0.002 cis-cetoleic acid + 0.002 cis-erucic acid + 0.002 cis-gondoic acid + 0.0453 cis-vaccenic acid + 0.003 DHA + 0.002 dihomo-gamma-linolenate + 0.002 DPA + 0.002 eicosanoate + 0.002 elaidate + 0.0068 EPA + 0.002 gamma-linolenate + 0.002 heneicosanoic acid + 0.002 lauric acid + 0.002 lignocerate + 0.025 linoleate + 0.0075 linolenate + 0.002 margaric acid + 0.002 mead acid + 0.011 myristic acid + 0.002 nervonic acid + 0.002 nonadecylic acid + 0.061 oleate + 0.002 omega-3-arachidonic acid + 0.557 palmitate + 0.0358 palmitolate + 0.002 pentadecylic acid + 0.002 physeteric acid + 0.138 stearate + 0.002 stearidonic acid + 0.002 tricosanoic acid + 0.002 tridecylic acid + 0.002 ximenic acid | cytosol | - | - | 16137923
Fatty acid pool formation and breakdown | fatty acid pool ⇌ 0.0004 (10Z)-heptadecenoic acid + 0.0004 (11Z,14Z)-eicosadienoic acid + 0.0004 (11Z,14Z,17Z)-eicosatrienoic acid + 0.0004 (13Z)-eicosenoic acid + 0.0004 (13Z)-octadecenoic acid + 0.0004 (13Z,16Z)-docosadienoic acid + 0.0038 (4Z,7Z,10Z,13Z,16Z)-DPA + 0.0004 (6Z,9Z)-octadecadienoic acid + 0.0004 (6Z,9Z,12Z,15Z,18Z)-TPA + 0.0004 (6Z,9Z,12Z,15Z,18Z,21Z)-THA + 0.0004 (7Z)-octadecenoic acid + 0.0004 (7Z)-tetradecenoic acid + 0.0004 (9E)-tetradecenoic acid + 0.0004 (9Z,12Z,15Z,18Z)-TTA + 0.0004 (9Z,12Z,15Z,18Z,21Z)-TPA + 0.0004 10,13,16,19-docosatetraenoic acid + 0.0004 10,13,16-docosatriynoic acid + 0.0004 12,15,18,21-tetracosatetraenoic acid + 0.0004 13,16,19-docosatrienoic acid + 0.0004 7-palmitoleic acid + 0.0004 8,11-eicosadienoic acid + 0.0004 9-eicosenoic acid + 0.0004 9-heptadecylenic acid + 0.0014 adrenic acid + 0.1083 arachidonate + 0.0004 behenic acid + 0.0004 cerotic acid + 0.0004 cis-cetoleic acid + 0.0004 cis-erucic acid + 0.0004 cis-gondoic acid + 0.025 cis-vaccenic acid + 0.0278 DHA + 0.0215 dihomo-gamma-linolenate + 0.0059 DPA + 0.0004 eicosanoate + 0.0004 elaidate + 0.0116 EPA + 0.0029 gamma-linolenate + 0.0004 heneicosanoic acid + 0.0004 lauric acid + 0.0004 lignocerate + 0.1915 linoleate + 0.0084 linolenate + 0.0004 margaric acid + 0.0004 mead acid + 0.0133 myristic acid + 0.0004 nervonic acid + 0.0004 nonadecylic acid + 0.1545 oleate + 0.0115 omega-3-arachidonic acid + 0.222 palmitate + 0.0219 palmitolate + 0.0004 pentadecylic acid + 0.0004 physeteric acid + 0.1498 stearate + 0.0025 stearidonic acid + 0.0004 tricosanoic acid + 0.0004 tridecylic acid + 0.0004 ximenic acid | cytosol | - | - | -
MAR00686 | fatty acid-LD-TG2 pool (liver tissue) → 0.0001 (10Z)-heptadecenoic acid + 0.0001 (11Z,14Z)-eicosadienoic acid + 0.0001 (11Z,14Z,17Z)-eicosatrienoic acid + 0.0001 (13Z)-eicosenoic acid + 0.0001 (13Z)-octadecenoic acid + 0.0001 (13Z,16Z)-docosadienoic acid + 0.0016 (4Z,7Z,10Z,13Z,16Z)-DPA + 0.0001 (6Z,9Z)-octadecadienoic acid + 0.0001 (6Z,9Z,12Z,15Z,18Z)-TPA + 0.0001 (6Z,9Z,12Z,15Z,18Z,21Z)-THA + 0.0001 (7Z)-octadecenoic acid + 0.0001 (7Z)-tetradecenoic acid + 0.0001 (9E)-tetradecenoic acid + 0.0001 (9Z,12Z,15Z,18Z)-TTA + 0.0001 (9Z,12Z,15Z,18Z,21Z)-TPA + 0.0001 10,13,16,19-docosatetraenoic acid + 0.0001 10,13,16-docosatriynoic acid + 0.0001 12,15,18,21-tetracosatetraenoic acid + 0.0001 13,16,19-docosatrienoic acid + 0.0001 7-palmitoleic acid + 0.0001 8,11-eicosadienoic acid + 0.0001 9-eicosenoic acid + 0.0001 9-heptadecylenic acid + 0.0032 adrenic acid + 0.0521 arachidonate + 0.0001 behenic acid + 0.0001 cerotic acid + 0.0001 cis-cetoleic acid + 0.0001 cis-erucic acid + 0.0001 cis-gondoic acid + 0.0217 cis-vaccenic acid + 0.0081 DHA + 0.0023 dihomo-gamma-linolenate + 0.0018 DPA + 0.0001 eicosanoate + 0.0001 elaidate + 0.0003 EPA + 0.003 gamma-linolenate + 0.0001 heneicosanoic acid + 0.0001 lauric acid + 0.0001 lignocerate + 0.281 linoleate + 0.0119 linolenate + 0.0001 margaric acid + 0.0001 mead acid + 0.0024 myristic acid + 0.0001 nervonic acid + 0.0001 nonadecylic acid + 0.4226 oleate + 0.0001 omega-3-arachidonic acid + 0.12 palmitate + 0.0229 palmitolate + 0.0001 pentadecylic acid + 0.0001 physeteric acid + 0.0384 stearate + 0.0025 stearidonic acid + 0.0001 tricosanoic acid + 0.0001 tridecylic acid + 0.0001 ximenic acid | cytosol | - | - | 16137923
MAR00687 | fatty acid-LD-TG3 pool (liver tissue) → 0.0001 (10Z)-heptadecenoic acid + 0.0001 (11Z,14Z)-eicosadienoic acid + 0.0001 (11Z,14Z,17Z)-eicosatrienoic acid + 0.0001 (13Z)-eicosenoic acid + 0.0001 (13Z)-octadecenoic acid + 0.0001 (13Z,16Z)-docosadienoic acid + 0.0011 (4Z,7Z,10Z,13Z,16Z)-DPA + 0.0001 (6Z,9Z)-octadecadienoic acid + 0.0001 (6Z,9Z,12Z,15Z,18Z)-TPA + 0.0001 (6Z,9Z,12Z,15Z,18Z,21Z)-THA + 0.0001 (7Z)-octadecenoic acid + 0.0001 (7Z)-tetradecenoic acid + 0.0001 (9E)-tetradecenoic acid + 0.0001 (9Z,12Z,15Z,18Z)-TTA + 0.0001 (9Z,12Z,15Z,18Z,21Z)-TPA + 0.0001 10,13,16,19-docosatetraenoic acid + 0.0001 10,13,16-docosatriynoic acid + 0.0001 12,15,18,21-tetracosatetraenoic acid + 0.0001 13,16,19-docosatrienoic acid + 0.0001 7-palmitoleic acid + 0.0001 8,11-eicosadienoic acid + 0.0001 9-eicosenoic acid + 0.0001 9-heptadecylenic acid + 0.0022 adrenic acid + 0.0264 arachidonate + 0.0001 behenic acid + 0.0001 cerotic acid + 0.0001 cis-cetoleic acid + 0.0001 cis-erucic acid + 0.0001 cis-gondoic acid + 0.0194 cis-vaccenic acid + 0.0221 DHA + 0.0141 dihomo-gamma-linolenate + 0.0038 DPA + 0.0001 eicosanoate + 0.0001 elaidate + 0.0035 EPA + 0.0081 gamma-linolenate + 0.0001 heneicosanoic acid + 0.0001 lauric acid + 0.0001 lignocerate + 0.278 linoleate + 0.0023 linolenate + 0.0001 margaric acid + 0.0001 mead acid + 0.003 myristic acid + 0.0001 nervonic acid + 0.0001 nonadecylic acid + 0.4519 oleate + 0.0001 omega-3-arachidonic acid + 0.0849 palmitate + 0.014 palmitolate + 0.0001 pentadecylic acid + 0.0001 physeteric acid + 0.0584 stearate + 0.0026 stearidonic acid + 0.0001 tricosanoic acid + 0.0001 tridecylic acid + 0.0001 ximenic acid | cytosol | - | - | 16137923
MAR00689 | fatty acid-LD-PE pool (liver tissue) → 0.0005 (10Z)-heptadecenoic acid + 0.0005 (11Z,14Z)-eicosadienoic acid + 0.0005 (11Z,14Z,17Z)-eicosatrienoic acid + 0.0005 (13Z)-eicosenoic acid + 0.0005 (13Z)-octadecenoic acid + 0.0005 (13Z,16Z)-docosadienoic acid + 0.0052 (4Z,7Z,10Z,13Z,16Z)-DPA + 0.0005 (6Z,9Z)-octadecadienoic acid + 0.0005 (6Z,9Z,12Z,15Z,18Z)-TPA + 0.0005 (6Z,9Z,12Z,15Z,18Z,21Z)-THA + 0.0005 (7Z)-octadecenoic acid + 0.0005 (7Z)-tetradecenoic acid + 0.0005 (9E)-tetradecenoic acid + 0.0005 (9Z,12Z,15Z,18Z)-TTA + 0.0005 (9Z,12Z,15Z,18Z,21Z)-TPA + 0.0005 10,13,16,19-docosatetraenoic acid + 0.0005 10,13,16-docosatriynoic acid + 0.0005 12,15,18,21-tetracosatetraenoic acid + 0.0005 13,16,19-docosatrienoic acid + 0.0005 7-palmitoleic acid + 0.0005 8,11-eicosadienoic acid + 0.0005 9-eicosenoic acid + 0.0005 9-heptadecylenic acid + 0.0007 adrenic acid + 0.2125 arachidonate + 0.0005 behenic acid + 0.0005 cerotic acid + 0.0005 cis-cetoleic acid + 0.0005 cis-erucic acid + 0.0005 cis-gondoic acid + 0.0285 cis-vaccenic acid + 0.0459 DHA + 0.0411 dihomo-gamma-linolenate + 0.0067 DPA + 0.0005 eicosanoate + 0.0005 elaidate + 0.0221 EPA + 0.0011 gamma-linolenate + 0.0005 heneicosanoic acid + 0.0005 lauric acid + 0.0005 lignocerate + 0.1312 linoleate + 0.0166 linolenate + 0.0005 margaric acid + 0.0005 mead acid + 0.0319 myristic acid + 0.0005 nervonic acid + 0.0005 nonadecylic acid + 0.0619 oleate + 0.0163 omega-3-arachidonic acid + 0.1243 palmitate + 0.0327 palmitolate + 0.0005 pentadecylic acid + 0.0005 physeteric acid + 0.1983 stearate + 0.0025 stearidonic acid + 0.0005 tricosanoic acid + 0.0005 tridecylic acid + 0.0005 ximenic acid | cytosol | - | - | 16137923
MAR00690 | fatty acid-LD-PS pool (liver tissue) → 0.0005 (10Z)-heptadecenoic acid + 0.0005 (11Z,14Z)-eicosadienoic acid + 0.0005 (11Z,14Z,17Z)-eicosatrienoic acid + 0.0005 (13Z)-eicosenoic acid + 0.0005 (13Z)-octadecenoic acid + 0.0005 (13Z,16Z)-docosadienoic acid + 0.0055 (4Z,7Z,10Z,13Z,16Z)-DPA + 0.0005 (6Z,9Z)-octadecadienoic acid + 0.0005 (6Z,9Z,12Z,15Z,18Z)-TPA + 0.0005 (6Z,9Z,12Z,15Z,18Z,21Z)-THA + 0.0005 (7Z)-octadecenoic acid + 0.0005 (7Z)-tetradecenoic acid + 0.0005 (9E)-tetradecenoic acid + 0.0005 (9Z,12Z,15Z,18Z)-TTA + 0.0005 (9Z,12Z,15Z,18Z,21Z)-TPA + 0.0005 10,13,16,19-docosatetraenoic acid + 0.0005 10,13,16-docosatriynoic acid + 0.0005 12,15,18,21-tetracosatetraenoic acid + 0.0005 13,16,19-docosatrienoic acid + 0.0005 7-palmitoleic acid + 0.0005 8,11-eicosadienoic acid + 0.0005 9-eicosenoic acid + 0.0005 9-heptadecylenic acid + 0.0043 adrenic acid + 0.2005 arachidonate + 0.0005 behenic acid + 0.0005 cerotic acid + 0.0005 cis-cetoleic acid + 0.0005 cis-erucic acid + 0.0005 cis-gondoic acid + 0.0131 cis-vaccenic acid + 0.0931 DHA + 0.0089 dihomo-gamma-linolenate + 0.0329 DPA + 0.0005 eicosanoate + 0.0005 elaidate + 0.0286 EPA + 0.0011 gamma-linolenate + 0.0005 heneicosanoic acid + 0.0005 lauric acid + 0.0005 lignocerate + 0.0177 linoleate + 0.0035 linolenate + 0.0005 margaric acid + 0.0005 mead acid + 0.0055 myristic acid + 0.0005 nervonic acid + 0.0005 nonadecylic acid + 0.0323 oleate + 0.0174 omega-3-arachidonic acid + 0.0337 palmitate + 0.0058 palmitolate + 0.0005 pentadecylic acid + 0.0005 physeteric acid + 0.4731 stearate + 0.0025 stearidonic acid + 0.0005 tricosanoic acid + 0.0005 tridecylic acid + 0.0005 ximenic acid | cytosol | - | - | 16137923
MAR00691 | fatty acid-LD-PI pool (liver tissue) → 0.0005 (10Z)-heptadecenoic acid + 0.0005 (11Z,14Z)-eicosadienoic acid + 0.0005 (11Z,14Z,17Z)-eicosatrienoic acid + 0.0005 (13Z)-eicosenoic acid + 0.0005 (13Z)-octadecenoic acid + 0.0005 (13Z,16Z)-docosadienoic acid + 0.0124 (4Z,7Z,10Z,13Z,16Z)-DPA + 0.0005 (6Z,9Z)-octadecadienoic acid + 0.0005 (6Z,9Z,12Z,15Z,18Z)-TPA + 0.0005 (6Z,9Z,12Z,15Z,18Z,21Z)-THA + 0.0005 (7Z)-octadecenoic acid + 0.0005 (7Z)-tetradecenoic acid + 0.0005 (9E)-tetradecenoic acid + 0.0005 (9Z,12Z,15Z,18Z)-TTA + 0.0005 (9Z,12Z,15Z,18Z,21Z)-TPA + 0.0005 10,13,16,19-docosatetraenoic acid + 0.0005 10,13,16-docosatriynoic acid + 0.0005 12,15,18,21-tetracosatetraenoic acid + 0.0005 13,16,19-docosatrienoic acid + 0.0005 7-palmitoleic acid + 0.0005 8,11-eicosadienoic acid + 0.0005 9-eicosenoic acid + 0.0005 9-heptadecylenic acid + 0.0031 adrenic acid + 0.2118 arachidonate + 0.0005 behenic acid + 0.0005 cerotic acid + 0.0005 cis-cetoleic acid + 0.0005 cis-erucic acid + 0.0005 cis-gondoic acid + 0.0266 cis-vaccenic acid + 0.0269 DHA + 0.0228 dihomo-gamma-linolenate + 0.0101 DPA + 0.0005 eicosanoate + 0.0005 elaidate + 0.0043 EPA + 0.0012 gamma-linolenate + 0.0005 heneicosanoic acid + 0.0005 lauric acid + 0.0005 lignocerate + 0.0678 linoleate + 0.0019 linolenate + 0.0005 margaric acid + 0.0005 mead acid + 0.0056 myristic acid + 0.0005 nervonic acid + 0.0005 nonadecylic acid + 0.136 oleate + 0.0179 omega-3-arachidonic acid + 0.0678 palmitate + 0.0053 palmitolate + 0.0005 pentadecylic acid + 0.0005 physeteric acid + 0.3553 stearate + 0.0027 stearidonic acid + 0.0005 tricosanoic acid + 0.0005 tridecylic acid + 0.0005 ximenic acid | cytosol | - | - | 16137923
MAR01185 | 4(R)-hydroxy-dodec-(6Z)-enoate + CoA → (2E)-dodecenoyl-CoA + H+ + O2 | mitochondria | - | - | -
MAR01227 | 4(S)-hydroxy-dodec-(6Z)-enoate + CoA → (2E)-dodecenoyl-CoA + H+ + O2 | mitochondria | - | - | -
MAR05233 | HDL remnant → 2 apoA1 + 30 H+ + 90 PC-LD pool + 25 PE-LD pool + 30 PS-LD pool + 75 SM pool | lysosome | - | - | -
MAR05234 | 2 apoA1 + 20 cholesterol + 160 cholesterol-ester pool + 30 H+ + 90 PC-LD pool + 25 PE-LD pool + 30 PS-LD pool + 75 SM pool → HDL | endoplasmic reticulum | - | - | -
MAR05238 | LDL remnant → 25 2-lysolecithin pool + apoB100 + 110 CDP-diacylglycerol-LD-PI pool + 220 H+ + 425 PC-LD pool + 30 PE-LD pool + 160 SM pool | lysosome | - | - | -
MAR05239 | 25 2-lysolecithin pool + apoB100 + 110 CDP-diacylglycerol-LD-PI pool + 680 cholesterol + 1515 cholesterol-ester pool + 220 H+ + 425 PC-LD pool + 30 PE-LD pool + 160 SM pool → LDL | endoplasmic reticulum | - | - | -
MAR05243 | VLDL remnant → 165 2-lysolecithin pool + apoB100 + 7 apoE + 500 cholesterol + 1645 cholesterol-ester pool + H+ + 2165 PC-LD pool + 185 PE-LD pool + PI pool + 755 SM pool | lysosome | - | - | -
cholesterol-ester pool formation and breakdown | cholesterol-ester pool ⇌ 0.0004 cholesterol-ester-10,13,16,19-docosa + 0.0004 cholesterol-ester-10,13,16-docosa + 0.0004 cholesterol-ester-10-hepta + 0.0004 cholesterol-ester-11,14,17-eico + 0.0004 cholesterol-ester-11,14-eicosa + 0.0004 cholesterol-ester-11-docose + 0.0004 cholesterol-ester-11-eico + 0.0004 cholesterol-ester-12,15,18,21-tetracosa + 0.0004 cholesterol-ester-13,16,19-doco + 0.0004 cholesterol-ester-13,16-docosa + 0.0004 cholesterol-ester-13-docose + 0.0004 cholesterol-ester-13-eicose + 0.0004 cholesterol-ester-13-octade + 0.0004 cholesterol-ester-15-tetra + 0.0278 cholesterol-ester-4,7,10,13,16,19-doco + 0.0038 cholesterol-ester-4,7,10,13,16-docosa + 0.0116 cholesterol-ester-5,8,11,14,17-eico + 0.0004 cholesterol-ester-5,8,11-eico + 0.0004 cholesterol-ester-5-tetra + 0.0004 cholesterol-ester-6,9,12,15,18,21-tetra + 0.0004 cholesterol-ester-6,9,12,15,18-tetraco + 0.0025 cholesterol-ester-6,9,12,15-octa + 0.0004 cholesterol-ester-6,9-octa + 0.0059 cholesterol-ester-7,10,13,16,19-docosa + 0.0014 cholesterol-ester-7,10,13,16-docosa + 0.0004 cholesterol-ester-7-hexa + 0.0004 cholesterol-ester-7-octade + 0.0004 cholesterol-ester-7-tetrade + 0.0115 cholesterol-ester-8,11,14,17-eico + 0.0004 cholesterol-ester-8,11-eico + 0.0004 cholesterol-ester-9,12,15,18,21-tetra + 0.0004 cholesterol-ester-9,12,15,18-tetraco + 0.0004 cholesterol-ester-9-eicose + 0.0004 cholesterol-ester-9-heptade + 0.0004 cholesterol-ester-9-octa + 0.0004 cholesterol-ester-9-tetrade + 0.1083 cholesterol-ester-arach + 0.025 cholesterol-ester-cis-vac + 0.0215 cholesterol-ester-dihomo-gamma + 0.0004 cholesterol-ester-docosa + 0.0004 cholesterol-ester-eico + 0.0029 cholesterol-ester-gamma-lin + 0.0004 cholesterol-ester-heneico + 0.0004 cholesterol-ester-hepta + 0.0004 cholesterol-ester-hexacosa + 0.0004 cholesterol-ester-hexecose + 0.0004 cholesterol-ester-laur + 0.1915 cholesterol-ester-lin + 0.0084 cholesterol-ester-linolen + 0.0133 cholesterol-ester-myrist + 0.0004 cholesterol-ester-nanode + 0.1545 cholesterol-ester-ol + 0.222 cholesterol-ester-palm + 0.0219 cholesterol-ester-palmn + 0.0004 cholesterol-ester-penta + 0.1498 cholesterol-ester-stea + 0.0004 cholesterol-ester-tetraco + 0.0004 cholesterol-ester-trico + 0.0004 cholesterol-ester-tridec | lysosome | - | - | -
MAR05244 | 165 2-lysolecithin pool + apoB100 + 7 apoE + 500 cholesterol + 1645 cholesterol-ester pool + H+ + 2165 PC-LD pool + 185 PE-LD pool + PI pool + 755 SM pool + 10385 TAG-VLDL pool → VLDL | endoplasmic reticulum | - | - | -
MAR05247 | chylomicron remnant → 2-lysolecithin pool + apoB48 + apoE + 2 cholesterol + 3 cholesterol-ester pool + 2 H+ + PC-LD pool + PE-LD pool + PI pool + PS-LD pool + SM pool + 90 TAG-chylomicron pool | lysosome | - | - | -
MAR05257 | fatty acid-LD-PC pool (liver tissue) → 0.0005 (10Z)-heptadecenoic acid + 0.0005 (11Z,14Z)-eicosadienoic acid + 0.0005 (11Z,14Z,17Z)-eicosatrienoic acid + 0.0005 (13Z)-eicosenoic acid + 0.0005 (13Z)-octadecenoic acid + 0.0005 (13Z,16Z)-docosadienoic acid + 0.0039 (4Z,7Z,10Z,13Z,16Z)-DPA + 0.0005 (6Z,9Z)-octadecadienoic acid + 0.0005 (6Z,9Z,12Z,15Z,18Z)-TPA + 0.0005 (6Z,9Z,12Z,15Z,18Z,21Z)-THA + 0.0005 (7Z)-octadecenoic acid + 0.0005 (7Z)-tetradecenoic acid + 0.0005 (9E)-tetradecenoic acid + 0.0005 (9Z,12Z,15Z,18Z)-TTA + 0.0005 (9Z,12Z,15Z,18Z,21Z)-TPA + 0.0005 10,13,16,19-docosatetraenoic acid + 0.0005 10,13,16-docosatriynoic acid + 0.0005 12,15,18,21-tetracosatetraenoic acid + 0.0005 13,16,19-docosatrienoic acid + 0.0005 7-palmitoleic acid + 0.0005 8,11-eicosadienoic acid + 0.0005 9-eicosenoic acid + 0.0005 9-heptadecylenic acid + 0.0011 adrenic acid + 0.0709 arachidonate + 0.0005 behenic acid + 0.0005 cerotic acid + 0.0005 cis-cetoleic acid + 0.0005 cis-erucic acid + 0.0005 cis-gondoic acid + 0.0271 cis-vaccenic acid + 0.0252 DHA + 0.0228 dihomo-gamma-linolenate + 0.0056 DPA + 0.0005 eicosanoate + 0.0005 elaidate + 0.0109 EPA + 0.0036 gamma-linolenate + 0.0005 heneicosanoic acid + 0.0005 lauric acid + 0.0005 lignocerate + 0.2479 linoleate + 0.0047 linolenate + 0.0005 margaric acid + 0.0005 mead acid + 0.0054 myristic acid + 0.0005 nervonic acid + 0.0005 nonadecylic acid + 0.1143 oleate + 0.0178 omega-3-arachidonic acid + 0.2781 palmitate + 0.0105 palmitolate + 0.0005 pentadecylic acid + 0.0005 physeteric acid + 0.1271 stearate + 0.0026 stearidonic acid + 0.0005 tricosanoic acid + 0.0005 tridecylic acid + 0.0005 ximenic acid | endoplasmic reticulum | - | - | 16137923
Fatty acid pool formation and breakdown | fatty acid pool ⇌ 0.0004 (10Z)-heptadecenoic acid + 0.0004 (11Z,14Z)-eicosadienoic acid + 0.0004 (11Z,14Z,17Z)-eicosatrienoic acid + 0.0004 (13Z)-eicosenoic acid + 0.0004 (13Z)-octadecenoic acid + 0.0004 (13Z,16Z)-docosadienoic acid + 0.0038 (4Z,7Z,10Z,13Z,16Z)-DPA + 0.0004 (6Z,9Z)-octadecadienoic acid + 0.0004 (6Z,9Z,12Z,15Z,18Z)-TPA + 0.0004 (6Z,9Z,12Z,15Z,18Z,21Z)-THA + 0.0004 (7Z)-octadecenoic acid + 0.0004 (7Z)-tetradecenoic acid + 0.0004 (9E)-tetradecenoic acid + 0.0004 (9Z,12Z,15Z,18Z)-TTA + 0.0004 (9Z,12Z,15Z,18Z,21Z)-TPA + 0.0004 10,13,16,19-docosatetraenoic acid + 0.0004 10,13,16-docosatriynoic acid + 0.0004 12,15,18,21-tetracosatetraenoic acid + 0.0004 13,16,19-docosatrienoic acid + 0.0004 7-palmitoleic acid + 0.0004 8,11-eicosadienoic acid + 0.0004 9-eicosenoic acid + 0.0004 9-heptadecylenic acid + 0.0014 adrenic acid + 0.1083 arachidonate + 0.0004 behenic acid + 0.0004 cerotic acid + 0.0004 cis-cetoleic acid + 0.0004 cis-erucic acid + 0.0004 cis-gondoic acid + 0.025 cis-vaccenic acid + 0.0278 DHA + 0.0215 dihomo-gamma-linolenate + 0.0059 DPA + 0.0004 eicosanoate + 0.0004 elaidate + 0.0116 EPA + 0.0029 gamma-linolenate + 0.0004 heneicosanoic acid + 0.0004 lauric acid + 0.0004 lignocerate + 0.1915 linoleate + 0.0084 linolenate + 0.0004 margaric acid + 0.0004 mead acid + 0.0133 myristic acid + 0.0004 nervonic acid + 0.0004 nonadecylic acid + 0.1545 oleate + 0.0115 omega-3-arachidonic acid + 0.222 palmitate + 0.0219 palmitolate + 0.0004 pentadecylic acid + 0.0004 physeteric acid + 0.1498 stearate + 0.0025 stearidonic acid + 0.0004 tricosanoic acid + 0.0004 tridecylic acid + 0.0004 ximenic acid | endoplasmic reticulum | - | - | -
MAR09022 | TAG-extraction → 0.5 TAG-chylomicron pool + 0.5 TAG-VLDL pool | extracellular | - | - | -
MAR00031 | 0.19 1,2-diacylglycerol-LD-TAG pool + 0.0014 1-acyl-PE pool + 0.0024 1-radyl-2-acyl-sn-glycero-3-phosphocholine + 0.0006 2-lysolecithin pool + 0.005 cholesterol + 0.34 cholesterol-ester pool + 0.0008 O-1-alk-1-enyl-2-acyl-sn-glycero-3-phosphoethanolamine + 0.0092 PC-LD pool + 0.0034 PE-LD pool + 0.0016 PI pool + 0.0002 PS-LD pool + 0.0004 SM pool + 0.44 TAG-LD pool + 0.005 fatty acid pool → lipid droplet | cytosol | - | PLIN3 or FITM1 or PLIN2 or PLIN1 or PLIN4 or BSCL2 or FITM2 | -
1-acylglycerol-3-phosphate pool formation and breakdown | 1-acylglycerol-3P pool ⇌ 0.0004 1-acylglycerol-3P-10,13,16,19-doco + 0.0004 1-acylglycerol-3P-10,13,16-docosa + 0.0004 1-acylglycerol-3P-10-heptade + 0.0004 1-acylglycerol-3P-11,14,17-eico + 0.0004 1-acylglycerol-3P-11,14-eicosa + 0.0004 1-acylglycerol-3P-11-docose + 0.0004 1-acylglycerol-3P-11-eico + 0.0004 1-acylglycerol-3P-12,15,18,21-tetra + 0.0004 1-acylglycerol-3P-13,16,19-doco + 0.0004 1-acylglycerol-3P-13,16-docosa + 0.0004 1-acylglycerol-3P-13-docose + 0.0004 1-acylglycerol-3P-13-eicose + 0.0004 1-acylglycerol-3P-13-octade + 0.0004 1-acylglycerol-3P-15-tetra + 0.0278 1-acylglycerol-3P-4,7,10,13,16,19-doco + 0.0038 1-acylglycerol-3P-4,7,10,13,16-docosa + 0.0116 1-acylglycerol-3P-5,8,11,14,17-eico + 0.0004 1-acylglycerol-3P-5,8,11-eico + 0.0004 1-acylglycerol-3P-5-tetrade + 0.0004 1-acylglycerol-3P-6,9,12,15,18,21-tetra + 0.0004 1-acylglycerol-3P-6,9,12,15,18-tetraco + 0.0025 1-acylglycerol-3P-6,9,12,15-octa + 0.0004 1-acylglycerol-3P-6,9-octa + 0.0059 1-acylglycerol-3P-7,10,13,16,19-docosa + 0.0014 1-acylglycerol-3P-7,10,13,16-docosa + 0.0004 1-acylglycerol-3P-7-hexade + 0.0004 1-acylglycerol-3P-7-octade + 0.0004 1-acylglycerol-3P-7-tetrade + 0.0115 1-acylglycerol-3P-8,11,14,17-eico + 0.0004 1-acylglycerol-3P-8,11-eico + 0.0004 1-acylglycerol-3P-9,12,15,18,21-tetra + 0.0004 1-acylglycerol-3P-9,12,15,18-tetraco + 0.0004 1-acylglycerol-3P-9-eicose + 0.0004 1-acylglycerol-3P-9-heptade + 0.0004 1-acylglycerol-3P-9-octade + 0.0004 1-acylglycerol-3P-9-tetrade + 0.1083 1-acylglycerol-3P-arach + 0.025 1-acylglycerol-3P-cis-vac + 0.0215 1-acylglycerol-3P-dihomo-gamma + 0.0004 1-acylglycerol-3P-docosa + 0.0004 1-acylglycerol-3P-eico + 0.0029 1-acylglycerol-3P-gamma-lin + 0.0004 1-acylglycerol-3P-heneico + 0.0004 1-acylglycerol-3P-heptade + 0.0004 1-acylglycerol-3P-hexacosa + 0.0004 1-acylglycerol-3P-hexecose + 0.0004 1-acylglycerol-3P-laur + 0.1915 1-acylglycerol-3P-lin + 0.0084 1-acylglycerol-3P-linolen + 0.0133 1-acylglycerol-3P-myrist + 0.0004 1-acylglycerol-3P-nanode + 0.1545 1-acylglycerol-3P-ol + 0.222 1-acylglycerol-3P-palm + 0.0219 1-acylglycerol-3P-palmn + 0.0004 1-acylglycerol-3P-pentade + 0.1498 1-acylglycerol-3P-stea + 0.0004 1-acylglycerol-3P-tetraco + 0.0004 1-acylglycerol-3P-trico + 0.0004 1-acylglycerol-3P-tridec | cytosol | - | - | -
MAR00555 | 0.0001 1-acylglycerol-3P-10,13,16,19-doco + 0.0001 1-acylglycerol-3P-10,13,16-docosa + 0.0001 1-acylglycerol-3P-10-heptade + 0.0001 1-acylglycerol-3P-11,14,17-eico + 0.0001 1-acylglycerol-3P-11,14-eicosa + 0.0001 1-acylglycerol-3P-11-docose + 0.0001 1-acylglycerol-3P-11-eico + 0.0001 1-acylglycerol-3P-12,15,18,21-tetra + 0.0001 1-acylglycerol-3P-13,16,19-doco + 0.0001 1-acylglycerol-3P-13,16-docosa + 0.0001 1-acylglycerol-3P-13-docose + 0.0001 1-acylglycerol-3P-13-eicose + 0.0001 1-acylglycerol-3P-13-octade + 0.0001 1-acylglycerol-3P-15-tetra + 0.0005 1-acylglycerol-3P-4,7,10,13,16,19-doco + 0.0001 1-acylglycerol-3P-4,7,10,13,16-docosa + 0.0013 1-acylglycerol-3P-5,8,11,14,17-eico + 0.0001 1-acylglycerol-3P-5,8,11-eico + 0.0001 1-acylglycerol-3P-5-tetrade + 0.0001 1-acylglycerol-3P-6,9,12,15,18,21-tetra + 0.0001 1-acylglycerol-3P-6,9,12,15,18-tetraco + 0.0028 1-acylglycerol-3P-6,9,12,15-octa + 0.0001 1-acylglycerol-3P-6,9-octa + 0.0017 1-acylglycerol-3P-7,10,13,16,19-docosa + 0.0001 1-acylglycerol-3P-7,10,13,16-docosa + 0.0286 1-acylglycerol-3P-7-hexade + 0.0001 1-acylglycerol-3P-7-octade + 0.0001 1-acylglycerol-3P-7-tetrade + 0.0001 1-acylglycerol-3P-8,11,14,17-eico + 0.0001 1-acylglycerol-3P-8,11-eico + 0.0001 1-acylglycerol-3P-9,12,15,18,21-tetra + 0.0001 1-acylglycerol-3P-9,12,15,18-tetraco + 0.0001 1-acylglycerol-3P-9-eicose + 0.0001 1-acylglycerol-3P-9-heptade + 0.0001 1-acylglycerol-3P-9-octade + 0.0001 1-acylglycerol-3P-9-tetrade + 0.0024 1-acylglycerol-3P-arach + 0.0208 1-acylglycerol-3P-cis-vac + 0.0013 1-acylglycerol-3P-dihomo-gamma + 0.0001 1-acylglycerol-3P-docosa + 0.0001 1-acylglycerol-3P-eico + 0.0048 1-acylglycerol-3P-gamma-lin + 0.0001 1-acylglycerol-3P-heneico + 0.0001 1-acylglycerol-3P-heptade + 0.0001 1-acylglycerol-3P-hexacosa + 0.0001 1-acylglycerol-3P-hexecose + 0.0001 1-acylglycerol-3P-laur + 0.0741 1-acylglycerol-3P-lin + 0.0037 1-acylglycerol-3P-linolen + 0.0096 1-acylglycerol-3P-myrist + 0.0001 1-acylglycerol-3P-nanode + 0.122 1-acylglycerol-3P-ol + 0.64 1-acylglycerol-3P-palm + 0.0001 1-acylglycerol-3P-palmn + 0.0001 1-acylglycerol-3P-pentade + 0.082 1-acylglycerol-3P-stea + 0.0001 1-acylglycerol-3P-tetraco + 0.0001 1-acylglycerol-3P-trico + 0.0001 1-acylglycerol-3P-tridec → 1-acylglycerol-3P-LD-TG1 pool (liver tissue) | cytosol | - | - | 16137923
MAR00556 | 0.0005 1-acylglycerol-3P-10,13,16,19-doco + 0.0005 1-acylglycerol-3P-10,13,16-docosa + 0.0005 1-acylglycerol-3P-10-heptade + 0.0005 1-acylglycerol-3P-11,14,17-eico + 0.0005 1-acylglycerol-3P-11,14-eicosa + 0.0005 1-acylglycerol-3P-11-docose + 0.0005 1-acylglycerol-3P-11-eico + 0.0005 1-acylglycerol-3P-12,15,18,21-tetra + 0.0005 1-acylglycerol-3P-13,16,19-doco + 0.0005 1-acylglycerol-3P-13,16-docosa + 0.0005 1-acylglycerol-3P-13-docose + 0.0005 1-acylglycerol-3P-13-eicose + 0.0005 1-acylglycerol-3P-13-octade + 0.0005 1-acylglycerol-3P-15-tetra + 0.0252 1-acylglycerol-3P-4,7,10,13,16,19-doco + 0.0039 1-acylglycerol-3P-4,7,10,13,16-docosa + 0.0109 1-acylglycerol-3P-5,8,11,14,17-eico + 0.0005 1-acylglycerol-3P-5,8,11-eico + 0.0005 1-acylglycerol-3P-5-tetrade + 0.0005 1-acylglycerol-3P-6,9,12,15,18,21-tetra + 0.0005 1-acylglycerol-3P-6,9,12,15,18-tetraco + 0.0026 1-acylglycerol-3P-6,9,12,15-octa + 0.0005 1-acylglycerol-3P-6,9-octa + 0.0056 1-acylglycerol-3P-7,10,13,16,19-docosa + 0.0011 1-acylglycerol-3P-7,10,13,16-docosa + 0.0105 1-acylglycerol-3P-7-hexade + 0.0005 1-acylglycerol-3P-7-octade + 0.0005 1-acylglycerol-3P-7-tetrade + 0.0178 1-acylglycerol-3P-8,11,14,17-eico + 0.0005 1-acylglycerol-3P-8,11-eico + 0.0005 1-acylglycerol-3P-9,12,15,18,21-tetra + 0.0005 1-acylglycerol-3P-9,12,15,18-tetraco + 0.0005 1-acylglycerol-3P-9-eicose + 0.0005 1-acylglycerol-3P-9-heptade + 0.0005 1-acylglycerol-3P-9-octade + 0.0005 1-acylglycerol-3P-9-tetrade + 0.0709 1-acylglycerol-3P-arach + 0.0271 1-acylglycerol-3P-cis-vac + 0.0228 1-acylglycerol-3P-dihomo-gamma + 0.0005 1-acylglycerol-3P-docosa + 0.0005 1-acylglycerol-3P-eico + 0.0036 1-acylglycerol-3P-gamma-lin + 0.0005 1-acylglycerol-3P-heneico + 0.0005 1-acylglycerol-3P-heptade + 0.0005 1-acylglycerol-3P-hexacosa + 0.0005 1-acylglycerol-3P-hexecose + 0.0005 1-acylglycerol-3P-laur + 0.2479 1-acylglycerol-3P-lin + 0.0047 1-acylglycerol-3P-linolen + 0.0054 1-acylglycerol-3P-myrist + 0.0005 1-acylglycerol-3P-nanode + 0.1143 1-acylglycerol-3P-ol + 0.2781 1-acylglycerol-3P-palm + 0.0005 1-acylglycerol-3P-palmn + 0.0005 1-acylglycerol-3P-pentade + 0.1271 1-acylglycerol-3P-stea + 0.0005 1-acylglycerol-3P-tetraco + 0.0005 1-acylglycerol-3P-trico + 0.0005 1-acylglycerol-3P-tridec → 1-acylglycerol-3P-LD-PC pool (liver tissue) | cytosol | - | - | 16137924
MAR00557 | 0.0005 1-acylglycerol-3P-10,13,16,19-doco + 0.0005 1-acylglycerol-3P-10,13,16-docosa + 0.0005 1-acylglycerol-3P-10-heptade + 0.0005 1-acylglycerol-3P-11,14,17-eico + 0.0005 1-acylglycerol-3P-11,14-eicosa + 0.0005 1-acylglycerol-3P-11-docose + 0.0005 1-acylglycerol-3P-11-eico + 0.0005 1-acylglycerol-3P-12,15,18,21-tetra + 0.0005 1-acylglycerol-3P-13,16,19-doco + 0.0005 1-acylglycerol-3P-13,16-docosa + 0.0005 1-acylglycerol-3P-13-docose + 0.0005 1-acylglycerol-3P-13-eicose + 0.0005 1-acylglycerol-3P-13-octade + 0.0005 1-acylglycerol-3P-15-tetra + 0.0459 1-acylglycerol-3P-4,7,10,13,16,19-doco + 0.0052 1-acylglycerol-3P-4,7,10,13,16-docosa + 0.0221 1-acylglycerol-3P-5,8,11,14,17-eico + 0.0005 1-acylglycerol-3P-5,8,11-eico + 0.0005 1-acylglycerol-3P-5-tetrade + 0.0005 1-acylglycerol-3P-6,9,12,15,18,21-tetra + 0.0005 1-acylglycerol-3P-6,9,12,15,18-tetraco + 0.0025 1-acylglycerol-3P-6,9,12,15-octa + 0.0005 1-acylglycerol-3P-6,9-octa + 0.0067 1-acylglycerol-3P-7,10,13,16,19-docosa + 0.0007 1-acylglycerol-3P-7,10,13,16-docosa + 0.0327 1-acylglycerol-3P-7-hexade + 0.0005 1-acylglycerol-3P-7-octade + 0.0005 1-acylglycerol-3P-7-tetrade + 0.0163 1-acylglycerol-3P-8,11,14,17-eico + 0.0005 1-acylglycerol-3P-8,11-eico + 0.0005 1-acylglycerol-3P-9,12,15,18,21-tetra + 0.0005 1-acylglycerol-3P-9,12,15,18-tetraco + 0.0005 1-acylglycerol-3P-9-eicose + 0.0005 1-acylglycerol-3P-9-heptade + 0.0005 1-acylglycerol-3P-9-octade + 0.0005 1-acylglycerol-3P-9-tetrade + 0.2125 1-acylglycerol-3P-arach + 0.0285 1-acylglycerol-3P-cis-vac + 0.0411 1-acylglycerol-3P-dihomo-gamma + 0.0005 1-acylglycerol-3P-docosa + 0.0005 1-acylglycerol-3P-eico + 0.0011 1-acylglycerol-3P-gamma-lin + 0.0005 1-acylglycerol-3P-heneico + 0.0005 1-acylglycerol-3P-heptade + 0.0005 1-acylglycerol-3P-hexacosa + 0.0005 1-acylglycerol-3P-hexecose + 0.0005 1-acylglycerol-3P-laur + 0.1312 1-acylglycerol-3P-lin + 0.0166 1-acylglycerol-3P-linolen + 0.0319 1-acylglycerol-3P-myrist + 0.0005 1-acylglycerol-3P-nanode + 0.0619 1-acylglycerol-3P-ol + 0.1243 1-acylglycerol-3P-palm + 0.0005 1-acylglycerol-3P-palmn + 0.0005 1-acylglycerol-3P-pentade + 0.1983 1-acylglycerol-3P-stea + 0.0005 1-acylglycerol-3P-tetraco + 0.0005 1-acylglycerol-3P-trico + 0.0005 1-acylglycerol-3P-tridec → 1-acylglycerol-3P-LD-PE pool (liver tissue) | cytosol | - | - | 16137925